Sphingolipid metabolism in Homo sapiens (part 2 of 2)
Subsystem of ecModel_batch (SysBioChalmers/EnzymeConstrained_humanModels), a genome-scale metabolic model of Homo sapiens. It holds 209 reactions and 97 genes.

118. (arm) (arm_HMR_8189)
   CMP-N-acetylneuraminate + GD1b → pmet_HMR_8189  (Golgi apparatus)
   Genes: ST3GAL1 or ST3GAL4 or ST3GAL2

119. (No1) (HMR_8189No1)
   8.6806e-06 prot_Q11201 [extracellular] + pmet_HMR_8189 [Golgi apparatus] → CMP [Golgi apparatus] + GT1b [Golgi apparatus] + H+ [Golgi apparatus]
   Genes: ST3GAL1

120. (No1) (HMR_8178No1)
   CMP-N-acetylneuraminate [Golgi apparatus] + GT1b [Golgi apparatus] + 0.00047081 prot_Q969X2 [extracellular] → CMP [Golgi apparatus] + GQ1balpha [Golgi apparatus] + H+ [Golgi apparatus]
   Genes: ST6GALNAC6

121. (No2) (HMR_8189No2)
   0.00047081 prot_Q11206 [extracellular] + pmet_HMR_8189 [Golgi apparatus] → CMP [Golgi apparatus] + GT1b [Golgi apparatus] + H+ [Golgi apparatus]
   Genes: ST3GAL4

122. (No3) (HMR_8189No3)
   8.6806e-06 prot_Q16842 [extracellular] + pmet_HMR_8189 [Golgi apparatus] → CMP [Golgi apparatus] + GT1b [Golgi apparatus] + H+ [Golgi apparatus]
   Genes: ST3GAL2

123. (No1) (HMR_8206No1)
   D-galactosyl-N-acylsphingosine [Golgi apparatus] + PAPS [Golgi apparatus] + 0.0002572 prot_Q99999 [extracellular] → H+ [Golgi apparatus] + PAP [Golgi apparatus] + sulfatide galactocerebroside [Golgi apparatus]
   Genes: GAL3ST1

124. (No1) (HMR_8209No1)
   H2O [lysosome] + sulfatide galactocerebroside [lysosome] + 1.6534e-05 prot_P15289 [extracellular] → D-galactosyl-N-acylsphingosine [lysosome] + H+ [lysosome] + sulfate [lysosome]
   Genes: ARSA

125. (No1) (HMR_8210No1)
   D-galactosyl-N-acylsphingosine [lysosome] + H2O [lysosome] + 0.00018275 prot_P54803 [extracellular] → ceramide pool [lysosome] + galactose [lysosome]
   Genes: GALC

126. (No1) (HMR_8211No1)
   ceramide pool [lysosome] + H2O [lysosome] + 3.0466e-05 prot_Q13510 [extracellular] → sphingosine [lysosome] + fatty acid pool [lysosome]
   Genes: ASAH1

127. (No1) (HMR_8212No1)
   digalactosylceramide [Golgi apparatus] + PAPS [Golgi apparatus] + 0.0002572 prot_Q99999 [extracellular] → digalactosylceramidesulfate [Golgi apparatus] + H+ [Golgi apparatus] + PAP [Golgi apparatus]
   Genes: GAL3ST1

128. (No1) (HMR_8217No1)
   digalactosylceramide [lysosome] + H2O [lysosome] + 2.7778e-11 prot_P06280 [extracellular] → D-galactosyl-N-acylsphingosine [lysosome] + galactose [lysosome]
   Genes: GLA

129. (No1) (HMR_8233No1)
   H2O [endoplasmic reticulum] + sphinganine-1-phosphate [endoplasmic reticulum] + 2.8607e-07 prot_Q9BX95 [extracellular] → Pi [endoplasmic reticulum] + sphinganine [endoplasmic reticulum]
   Genes: SGPP1

130. (No1) (HMR_8235No1)
   H2O [endoplasmic reticulum] + sphingosine-1-phosphate [endoplasmic reticulum] + 2.8607e-07 prot_Q9BX95 [extracellular] → Pi [endoplasmic reticulum] + sphingosine [endoplasmic reticulum]
   Genes: SGPP1

131. (No1) (HMR_8238No1)
   H2O [endoplasmic reticulum] + sphingosine-1-phosphate [endoplasmic reticulum] + 4.6529e-06 prot_O95470 [extracellular] → ethanolamine-phosphate [endoplasmic reticulum] + H+ [endoplasmic reticulum] + palmitate [endoplasmic reticulum]
   Genes: SGPL1

132. (No1) (HMR_8248No1)
   ceramide pool [endoplasmic reticulum] + UDP-glucose [endoplasmic reticulum] + 0.10322 prot_Q16739 [extracellular] → glucosylceramide pool [endoplasmic reticulum] + H+ [endoplasmic reticulum] + UDP [endoplasmic reticulum]
   Genes: UGCG

133. (arm) (arm_HMR_0765)
   glucosylceramide pool + UDP-galactose → pmet_HMR_0765  (endoplasmic reticulum)
   Genes: GLT8D1 or B4GALT7 or PIGV or PIGB or POMGNT1 or B4GALT1 or UGGT2 or GALNT7 or B4GALT2 or B4GALT6 or PIGZ or B4GALT4 or STT3A or UGGT1 or B4GALNT3 or PIGM or OGT or GBGT1 or B4GALT5 or B4GALT3 or B3GALNT2 or POGLUT1 or STT3B or MGAT5B or B3GNT2 or POFUT3 or QTGAL or B3GNT5 or B4GALNT4 or B3GLCT or POFUT4 or B3GNT9

134. (No1) (HMR_0765No1)
   pmet_HMR_0765 [endoplasmic reticulum] + 5.4616e-08 prot_Q68CQ7 [extracellular] → H+ [endoplasmic reticulum] + LacCer pool [endoplasmic reticulum] + UDP [endoplasmic reticulum]
   Genes: GLT8D1

135. (No2) (HMR_0765No2)
   pmet_HMR_0765 [endoplasmic reticulum] + 5.4616e-08 prot_Q9UBV7 [extracellular] → H+ [endoplasmic reticulum] + LacCer pool [endoplasmic reticulum] + UDP [endoplasmic reticulum]
   Genes: B4GALT7

136. (No3) (HMR_0765No3)
   pmet_HMR_0765 [endoplasmic reticulum] + 5.4616e-08 prot_Q9NUD9 [extracellular] → H+ [endoplasmic reticulum] + LacCer pool [endoplasmic reticulum] + UDP [endoplasmic reticulum]
   Genes: PIGV

137. (No4) (HMR_0765No4)
   pmet_HMR_0765 [endoplasmic reticulum] + 5.4616e-08 prot_Q92521 [extracellular] → H+ [endoplasmic reticulum] + LacCer pool [endoplasmic reticulum] + UDP [endoplasmic reticulum]
   Genes: PIGB

138. (No5) (HMR_0765No5)
   pmet_HMR_0765 [endoplasmic reticulum] + 5.4616e-08 prot_Q8WZA1 [extracellular] → H+ [endoplasmic reticulum] + LacCer pool [endoplasmic reticulum] + UDP [endoplasmic reticulum]
   Genes: POMGNT1

139. (No6) (HMR_0765No6)
   5.4616e-08 prot_P15291 [extracellular] + pmet_HMR_0765 [endoplasmic reticulum] → H+ [endoplasmic reticulum] + LacCer pool [endoplasmic reticulum] + UDP [endoplasmic reticulum]
   Genes: B4GALT1

140. (No7) (HMR_0765No7)
   pmet_HMR_0765 [endoplasmic reticulum] + 5.4616e-08 prot_Q9NYU1 [extracellular] → H+ [endoplasmic reticulum] + LacCer pool [endoplasmic reticulum] + UDP [endoplasmic reticulum]
   Genes: UGGT2

141. (No8) (HMR_0765No8)
   5.4616e-08 prot_Q86SF2 [extracellular] + pmet_HMR_0765 [endoplasmic reticulum] → H+ [endoplasmic reticulum] + LacCer pool [endoplasmic reticulum] + UDP [endoplasmic reticulum]
   Genes: GALNT7

142. (No9) (HMR_0765No9)
   5.4616e-08 prot_O60909 [extracellular] + pmet_HMR_0765 [endoplasmic reticulum] → H+ [endoplasmic reticulum] + LacCer pool [endoplasmic reticulum] + UDP [endoplasmic reticulum]
   Genes: B4GALT2

143. (No10) (HMR_0765No10)
   pmet_HMR_0765 [endoplasmic reticulum] + 5.4616e-08 prot_Q9UBX8 [extracellular] → H+ [endoplasmic reticulum] + LacCer pool [endoplasmic reticulum] + UDP [endoplasmic reticulum]
   Genes: B4GALT6

144. (No11) (HMR_0765No11)
   pmet_HMR_0765 [endoplasmic reticulum] + 5.4616e-08 prot_Q86VD9 [extracellular] → H+ [endoplasmic reticulum] + LacCer pool [endoplasmic reticulum] + UDP [endoplasmic reticulum]
   Genes: PIGZ

145. (No12) (HMR_0765No12)
   pmet_HMR_0765 [endoplasmic reticulum] + 7.716e-05 prot_O60513 [extracellular] → H+ [endoplasmic reticulum] + LacCer pool [endoplasmic reticulum] + UDP [endoplasmic reticulum]
   Genes: B4GALT4

146. (No13) (HMR_0765No13)
   0.024172 prot_P46977 [extracellular] + pmet_HMR_0765 [endoplasmic reticulum] → H+ [endoplasmic reticulum] + LacCer pool [endoplasmic reticulum] + UDP [endoplasmic reticulum]
   Genes: STT3A

147. (No14) (HMR_0765No14)
   pmet_HMR_0765 [endoplasmic reticulum] + 5.4616e-08 prot_Q9NYU2 [extracellular] → H+ [endoplasmic reticulum] + LacCer pool [endoplasmic reticulum] + UDP [endoplasmic reticulum]
   Genes: UGGT1

148. (No15) (HMR_0765No15)
   pmet_HMR_0765 [endoplasmic reticulum] + 5.4616e-08 prot_Q6L9W6 [extracellular] → H+ [endoplasmic reticulum] + LacCer pool [endoplasmic reticulum] + UDP [endoplasmic reticulum]
   Genes: B4GALNT3

149. (No16) (HMR_0765No16)
   pmet_HMR_0765 [endoplasmic reticulum] + 5.4616e-08 prot_Q9H3S5 [extracellular] → H+ [endoplasmic reticulum] + LacCer pool [endoplasmic reticulum] + UDP [endoplasmic reticulum]
   Genes: PIGM

150. (No17) (HMR_0765No17)
   pmet_HMR_0765 [endoplasmic reticulum] + 0.00011201 prot_O15294 [extracellular] → H+ [endoplasmic reticulum] + LacCer pool [endoplasmic reticulum] + UDP [endoplasmic reticulum]
   Genes: OGT

151. (No18) (HMR_0765No18)
   pmet_HMR_0765 [endoplasmic reticulum] + 5.4616e-08 prot_Q8N5D6 [extracellular] → H+ [endoplasmic reticulum] + LacCer pool [endoplasmic reticulum] + UDP [endoplasmic reticulum]
   Genes: GBGT1

152. (No19) (HMR_0765No19)
   5.4616e-08 prot_O43286 [extracellular] + pmet_HMR_0765 [endoplasmic reticulum] → H+ [endoplasmic reticulum] + LacCer pool [endoplasmic reticulum] + UDP [endoplasmic reticulum]
   Genes: B4GALT5

153. (No20) (HMR_0765No20)
   5.4616e-08 prot_O60512 [extracellular] + pmet_HMR_0765 [endoplasmic reticulum] → H+ [endoplasmic reticulum] + LacCer pool [endoplasmic reticulum] + UDP [endoplasmic reticulum]
   Genes: B4GALT3

154. (No21) (HMR_0765No21)
   pmet_HMR_0765 [endoplasmic reticulum] + 5.4616e-08 prot_Q8NCR0 [extracellular] → H+ [endoplasmic reticulum] + LacCer pool [endoplasmic reticulum] + UDP [endoplasmic reticulum]
   Genes: B3GALNT2

155. (No22) (HMR_0765No22)
   pmet_HMR_0765 [endoplasmic reticulum] + 0.0076523 prot_Q8NBL1 [extracellular] → H+ [endoplasmic reticulum] + LacCer pool [endoplasmic reticulum] + UDP [endoplasmic reticulum]
   Genes: POGLUT1

156. (No23) (HMR_0765No23)
   0.024172 prot_Q8TCJ2 [extracellular] + pmet_HMR_0765 [endoplasmic reticulum] → H+ [endoplasmic reticulum] + LacCer pool [endoplasmic reticulum] + UDP [endoplasmic reticulum]
   Genes: STT3B

157. (No24) (HMR_0765No24)
   pmet_HMR_0765 [endoplasmic reticulum] + 1.3774e-06 prot_Q3V5L5 [extracellular] → H+ [endoplasmic reticulum] + LacCer pool [endoplasmic reticulum] + UDP [endoplasmic reticulum]
   Genes: MGAT5B

158. (No25) (HMR_0765No25)
   pmet_HMR_0765 [endoplasmic reticulum] + 0.0015694 prot_Q9NY97 [extracellular] → H+ [endoplasmic reticulum] + LacCer pool [endoplasmic reticulum] + UDP [endoplasmic reticulum]
   Genes: B3GNT2

159. (No26) (HMR_0765No26)
   pmet_HMR_0765 [endoplasmic reticulum] + 5.4616e-08 prot_Q6P4F1 [extracellular] → H+ [endoplasmic reticulum] + LacCer pool [endoplasmic reticulum] + UDP [endoplasmic reticulum]
   Genes: POFUT3

160. (No27) (HMR_0765No27)
   pmet_HMR_0765 [endoplasmic reticulum] + 5.4616e-08 prot_Q67FW5 [extracellular] → H+ [endoplasmic reticulum] + LacCer pool [endoplasmic reticulum] + UDP [endoplasmic reticulum]
   Genes: QTGAL

161. (No28) (HMR_0765No28)
   pmet_HMR_0765 [endoplasmic reticulum] + 5.4616e-08 prot_Q9BYG0 [extracellular] → H+ [endoplasmic reticulum] + LacCer pool [endoplasmic reticulum] + UDP [endoplasmic reticulum]
   Genes: B3GNT5

162. (No29) (HMR_0765No29)
   pmet_HMR_0765 [endoplasmic reticulum] + 5.4616e-08 prot_Q76KP1 [extracellular] → H+ [endoplasmic reticulum] + LacCer pool [endoplasmic reticulum] + UDP [endoplasmic reticulum]
   Genes: B4GALNT4

163. (No30) (HMR_0765No30)
   pmet_HMR_0765 [endoplasmic reticulum] + 5.4616e-08 prot_Q6Y288 [extracellular] → H+ [endoplasmic reticulum] + LacCer pool [endoplasmic reticulum] + UDP [endoplasmic reticulum]
   Genes: B3GLCT

164. (No31) (HMR_0765No31)
   pmet_HMR_0765 [endoplasmic reticulum] + 5.4616e-08 prot_Q495W5 [extracellular] → H+ [endoplasmic reticulum] + LacCer pool [endoplasmic reticulum] + UDP [endoplasmic reticulum]
   Genes: POFUT4

165. (No32) (HMR_0765No32)
   pmet_HMR_0765 [endoplasmic reticulum] + 5.4616e-08 prot_Q6UX72 [extracellular] → H+ [endoplasmic reticulum] + LacCer pool [endoplasmic reticulum] + UDP [endoplasmic reticulum]
   Genes: B3GNT9

166. Beta-1, 4 N-Acetylgalactosaminyltransferase (No1) (GALGT1No1)
   UDP-N-acetyl-D-galactosamine [Golgi apparatus] + Galactosyl Glucosyl Ceramide [Golgi apparatus] + 3.0418e-08 prot_Q00973 [extracellular] → GA2 [Golgi apparatus] + H+ [Golgi apparatus] + UDP [Golgi apparatus]
   Genes: B4GALNT1

167. Beta-Galactosidase, Lysosomal (arm) (arm_BGAL1l)
   H2O + Ganglioside Gm1 → pmet_BGAL1l  (lysosome)
   Genes: CTSA or GALNS or GLB1 or GM2A or PSAP or NEU1

168. Beta-Galactosidase, Lysosomal (No1) (BGAL1lNo1)
   1.5632e-07 prot_P10619 [extracellular] + pmet_BGAL1l [lysosome] → galactose [lysosome] + GM2 [lysosome]
   Genes: CTSA

169. Hexosaminidase A, Lysosomal (No1) (HEXA1lNo1)
   GM2 [lysosome] + H2O [lysosome] + 2.0032e-07 prot_P07686 [extracellular] + 2.0032e-07 prot_P06865 [extracellular] + 2.0032e-07 prot_P17900 [extracellular] → GM3 [lysosome] + N-acetylgalactosamine [lysosome]
   Genes: HEXB and GM2A and HEXA

170. Sialidase, Lysosomal (Neu1) (No1) (NEU11lNo1)
   GM3 [lysosome] + H2O [lysosome] + 1.5632e-07 prot_P16278 [extracellular] + 1.5632e-07 prot_P10619 [extracellular] + 1.5632e-07 prot_Q99519 [extracellular] + 1.5632e-07 prot_P34059 [extracellular] → N-acetylneuraminate [lysosome] + Galactosyl Glucosyl Ceramide [lysosome]
   Genes: CTSA and GALNS and GLB1 and NEU1

171. Beta-Galactosidase, Lysosomal (No2) (BGAL1lNo2)
   5.1824e-05 prot_P34059 [extracellular] + pmet_BGAL1l [lysosome] → galactose [lysosome] + GM2 [lysosome]
   Genes: GALNS

172. Beta-Galactosidase, Lysosomal (No3) (BGAL1lNo3)
   1.9069e-06 prot_P16278 [extracellular] + pmet_BGAL1l [lysosome] → galactose [lysosome] + GM2 [lysosome]
   Genes: GLB1

173. Beta-Galactosidase, Lysosomal (No4) (BGAL1lNo4)
   pmet_BGAL1l [lysosome] + 1.5632e-07 prot_P17900 [extracellular] → galactose [lysosome] + GM2 [lysosome]
   Genes: GM2A

174. Beta-Galactosidase, Lysosomal (No5) (BGAL1lNo5)
   pmet_BGAL1l [lysosome] + 1.5632e-07 prot_P07602 [extracellular] → galactose [lysosome] + GM2 [lysosome]
   Genes: PSAP

175. Beta-Galactosidase, Lysosomal (No6) (BGAL1lNo6)
   1.2077e-05 prot_Q99519 [extracellular] + pmet_BGAL1l [lysosome] → galactose [lysosome] + GM2 [lysosome]
   Genes: NEU1

176. Beta-Galactosidase, Lysosomal (arm) (arm_BGAL2l)
   H2O + GA1 → pmet_BGAL2l  (lysosome)
   Genes: CTSA or GALNS or GLB1 or GM2A or PSAP or NEU1

177. Beta-Galactosidase, Lysosomal (No1) (BGAL2lNo1)
   1.5632e-07 prot_P10619 [extracellular] + pmet_BGAL2l [lysosome] → galactose [lysosome] + GA2 [lysosome]
   Genes: CTSA

178. Hexosaminidase A;Lysosomal Or Hexosaminidase B;Lysosomal (arm) (arm_HEXAHBl)
   H2O + GA2 → pmet_HEXAHBl  (lysosome)
   Genes: (HEXB and GM2A and HEXA) or (HEXB and GM2A)

179. Hexosaminidase A;Lysosomal Or Hexosaminidase B;Lysosomal (No1) (HEXAHBlNo1)
   2.0032e-07 prot_P07686 [extracellular] + 2.0032e-07 prot_P06865 [extracellular] + 2.0032e-07 prot_P17900 [extracellular] + pmet_HEXAHBl [lysosome] → N-acetylgalactosamine [lysosome] + Galactosyl Glucosyl Ceramide [lysosome]
   Genes: HEXB and GM2A and HEXA

180. Hexosaminidase A;Lysosomal Or Hexosaminidase B;Lysosomal (No2) (HEXAHBlNo2)
   2.0032e-07 prot_P07686 [extracellular] + 2.0032e-07 prot_P17900 [extracellular] + pmet_HEXAHBl [lysosome] → N-acetylgalactosamine [lysosome] + Galactosyl Glucosyl Ceramide [lysosome]
   Genes: HEXB and GM2A

181. Beta-Galactosidase, Lysosomal (No2) (BGAL2lNo2)
   5.1824e-05 prot_P34059 [extracellular] + pmet_BGAL2l [lysosome] → galactose [lysosome] + GA2 [lysosome]
   Genes: GALNS

182. Beta-Galactosidase, Lysosomal (No3) (BGAL2lNo3)
   1.9069e-06 prot_P16278 [extracellular] + pmet_BGAL2l [lysosome] → galactose [lysosome] + GA2 [lysosome]
   Genes: GLB1

183. Beta-Galactosidase, Lysosomal (No4) (BGAL2lNo4)
   1.5632e-07 prot_P17900 [extracellular] + pmet_BGAL2l [lysosome] → galactose [lysosome] + GA2 [lysosome]
   Genes: GM2A

184. Beta-Galactosidase, Lysosomal (No5) (BGAL2lNo5)
   1.5632e-07 prot_P07602 [extracellular] + pmet_BGAL2l [lysosome] → galactose [lysosome] + GA2 [lysosome]
   Genes: PSAP

185. Beta-Galactosidase, Lysosomal (No6) (BGAL2lNo6)
   1.2077e-05 prot_Q99519 [extracellular] + pmet_BGAL2l [lysosome] → galactose [lysosome] + GA2 [lysosome]
   Genes: NEU1

186. Beta-Galactosidase, Lysosomal (No1) (BGAL3lNo1)
   H2O [lysosome] + GD1b [lysosome] + 1.9069e-06 prot_P16278 [extracellular] → galactose [lysosome] + GD2 [lysosome]
   Genes: GLB1

187. Hexosaminidase A, Lysosomal (No1) (HEXA2lNo1)
   H2O [lysosome] + GD2 [lysosome] + 2.0032e-07 prot_P07686 [extracellular] + 2.0032e-07 prot_P06865 [extracellular] → N-acetylgalactosamine [lysosome] + GD3 [lysosome]
   Genes: HEXB and HEXA

188. Alpha-Galactosidase, Lysosomal (No1) (GLA2lNo1)
   globotriaosylceramide [lysosome] + H2O [lysosome] + 2.7778e-11 prot_P06280 [extracellular] + 2.7778e-11 prot_P07602 [extracellular] → galactose [lysosome] + Galactosyl Glucosyl Ceramide [lysosome]
   Genes: GLA and PSAP

189. Sialidase, Plasma Membrane (Neu3) (No1) (NEU32eNo1)
   H2O + GD1a + 1.2077e-05 prot_Q9UQ49 → N-acetylneuraminate + Ganglioside Gm1  (extracellular)
   Genes: NEU3

190. Sialidase, Plasma Membrane (Neu3) (No1) (NEU35eNo1)
   H2O + GD3 + 1.2077e-05 prot_Q9UQ49 → N-acetylneuraminate + GM3  (extracellular)
   Genes: NEU3

191. Sialidase, Plasma Membrane (Neu3) (No1) (NEU31eNo1)
   H2O + GM3 + 1.2077e-05 prot_Q9UQ49 → N-acetylneuraminate + Galactosyl Glucosyl Ceramide  (extracellular)
   Genes: NEU3

192. Beta-Galactosidase, Plasma Membrane (No1) (BGAL1eNo1)
   H2O + Galactosyl Glucosyl Ceramide + 1.9069e-06 prot_P16278 → galactose + glucosylceramide pool  (extracellular)
   Genes: GLB1

193. (arm) (arm_HMR_0766)
   galactose + glucosylceramide pool → pmet_HMR_0766  (extracellular)
   Genes: GLB1L or GLB1

194. (No1) (HMR_0766No1)
   pmet_HMR_0766 + 6.2704e-07 prot_Q6UWU2 → H2O + LacCer pool  (extracellular)
   Genes: GLB1L

195. (No2) (HMR_0766No2)
   1.9069e-06 prot_P16278 + pmet_HMR_0766 → H2O + LacCer pool  (extracellular)
   Genes: GLB1

196. Beta-Glucosidase, Plasma Membrane (Gba2) (No1) (GBA2eNo1)
   glucosylceramide pool + H2O + 7.9365e-06 prot_Q9HCG7 → glucose + ceramide pool  (extracellular)
   Genes: GBA2

197. Sphingomyelin Synthase 2 (No1) (SMS21eNo1)
   PC-LD pool + ceramide pool + 0.00017921 prot_Q8NHU3 → SM pool + 1,2-diacylglycerol-LD-PC pool  (extracellular)
   Genes: SGMS2

198. Sialidase, Plasma Membrane (Neu3) (No1) (NEU36eNo1)
   GQ1b + H2O + 1.2077e-05 prot_Q9UQ49 → N-acetylneuraminate + GT1b  (extracellular)
   Genes: NEU3

199. Sialidase, Plasma Membrane (Neu3) (No1) (NEU34eNo1)
   H2O + GT1b + 1.2077e-05 prot_Q9UQ49 → N-acetylneuraminate + GD1b  (extracellular)
   Genes: NEU3

200. Sialidase, Plasma Membrane (Neu3) (No1) (NEU33eNo1)
   H2O + GD1b + 1.2077e-05 prot_Q9UQ49 → N-acetylneuraminate + Ganglioside Gm1  (extracellular)
   Genes: NEU3

201. Sialidase, Plasma Membrane (Neu3) (No1) (NEU37eNo1)
   H2O + GD2 + 1.2077e-05 prot_Q9UQ49 → GM2 + N-acetylneuraminate  (extracellular)
   Genes: NEU3

202. Hexosaminidase A, Plasma Membrane (No1) (HEXA3eNo1)
   H2O + GM2 + 2.0032e-07 prot_P07686 + 2.0032e-07 prot_P06865 + 2.0032e-07 prot_P17900 → N-acetylgalactosamine + GM3  (extracellular)
   Genes: HEXB and GM2A and HEXA

203. Sialidase, Plasma Membrane (Neu3) (No1) (NEU39eNo1)
   H2O + GM1b + 1.2077e-05 prot_Q9UQ49 → N-acetylneuraminate + GA1  (extracellular)
   Genes: NEU3

204. Sphingomyelin Synthase (SMSn)
   ceramide pool + PC-LD pool → SM pool + 1,2-diacylglycerol-LD-PC pool  (nucleus)

205. Neutral Sphingomyelinase (No1) (SPMD3nNo1)
   H2O [nucleus] + SM pool [nucleus] + 6.193e-07 prot_Q9NY59 [extracellular] → H+ [nucleus] + ceramide pool [nucleus] + phosphocholine [nucleus]
   Genes: SMPD3

206. (arm) (arm_HMR_0735)
   ceramide pool + PC-LD pool → pmet_HMR_0735  (Golgi apparatus)
   Genes: SGMS2 or SGMS1

207. (No1) (HMR_0735No1)
   pmet_HMR_0735 [Golgi apparatus] + 0.00017921 prot_Q8NHU3 [extracellular] → SM pool [Golgi apparatus] + 1,2-diacylglycerol-LD-PC pool [Golgi apparatus]
   Genes: SGMS2

208. (No1) (HMR_8242No1)
   H2O [Golgi apparatus] + SM pool [Golgi apparatus] + 6.193e-07 prot_Q9NY59 [extracellular] → ceramide pool [Golgi apparatus] + H+ [Golgi apparatus] + phosphocholine [Golgi apparatus]
   Genes: SMPD3

209. (No2) (HMR_0735No2)
   pmet_HMR_0735 [Golgi apparatus] + 0.00017921 prot_Q86VZ5 [extracellular] → SM pool [Golgi apparatus] + 1,2-diacylglycerol-LD-PC pool [Golgi apparatus]
   Genes: SGMS1